1547597.7 (emmamglass/ProbioticsAndWomensHealth): Biotin metabolism
Organism: Sanguibacteroides justesenii
7 reactions and 7 genes.
The model file names no subsystems; reactions are grouped by the subsystem or pathway that their identifiers have in BiGG, VMH, KEGG or MetaCyc, so a group may be only a fragment of its pathway.
Gene identifiers with a prefix, such as buy:D8S85_03465, appear to be sequence matches in KEGG and can belong to other species.

reaction | equation | compartment | EC | gene rule | PMID
Pimelyl-[Acyl-Carrier Protein] Methyl Ester Hydrolase | O-[S-(6-methoxycarbonylhexanoyl)pantetheine-4'-phosphoryl]-L-serine(1-) residue + H2O ⇌ 7-Hydroxy-7-oxoheptanoyl-[acyl-carrier protein] + Methanol | cytosol | 3.1.1.85 | buy:D8S85_03465 | -
S-Adenosyl-L-Methionine:Malonyl-Coa O-Methyltransferase | S-Adenosyl-L-methionine + Malonyl-CoA ⇌ Malonyl-CoA methyl ester + S-Adenosyl-homocysteine | cytosol | 2.1.1.197 | buy:D8S85_03460 | -
Biotin:CoA ligase (AMP-forming) | BIOT + ATP → Biotinyl-5-AMP + PPi | cytosol | 6.2.1.11, 6.3.4.10, 6.3.4.11 | buy:D8S85_07850 | -
Biotinyl-5'-AMP:apo-[carboxylase] ligase (AMP-forming) | Apo-[carboxylase] + Biotinyl-5-AMP ⇌ Holo-[carboxylase] + AMP + 2 H+ | cytosol | 6.3.4.10, 6.3.4.11, 6.3.4.15 | buy:D8S85_07850 | -
6-Carboxyhexanoyl-Coa:L-Alanine C-Carboxyhexanoyltransferase (Decarboxylating) | Pimeloyl-CoA + L-Alanine + H+ ⇌ 8-Amino-7-oxononanoate + CoA + CO2 | cytosol | 2.3.1.47 | buy:D8S85_03470 | -
7,8-diaminonanoate transaminase | 8-Amino-7-oxononanoate + S-Adenosyl-L-methionine ⇌ 7-8-Diaminononanoate + S-Adenosyl-4-methylthio-2-oxobutanoate | cytosol | 2.6.1.62 | buy:D8S85_03475 | -
7,8-Diaminononanoate:carbon-dioxide cyclo-ligase | ATP + CO2 + 7-8-Diaminononanoate → Dethiobiotin + ADP + Phosphate + 3 H+ | cytosol | 6.3.3.3 | sgl:SG1466 or buy:D8S85_03455 | -